One subsystem of C_acetobutylicum (DriesClose/Validation-PaRMMoSaHN), a genome-scale metabolic model of an organism or community that the file does not name: 4 reactions and 4 genes.

- NAD + L-Malate -> CO2 + Pyruvate + NADH in the cytosol. (S)-malate:NAD+ oxidoreductase (decarboxylating) (EC 1.1.1.38), encoded by BCPNCO_08235 or BCPNCO_08270. KEGG R00214; MetaNetX MNXR101446.
- H+ + Oxaloacetate -> CO2 + Pyruvate in the cytosol. oxaloacetate carboxy-lyase (pyruvate-forming) (EC 1.1.1.38), encoded by BCPNCO_13535 or BCPNCO_08235. KEGG R00217; MetaNetX MNXR102097.
- H2O + NADP + Acetaldehyde -> 2 H+ + NADPH + Acetate in the cytosol. Acetaldehyde:NADP+ oxidoreductase (EC 1.2.1.5), encoded by BCPNCO_18690. KEGG R00711; MetaNetX MNXR95750.
- H2O + NADP + 6-Oxohexanoate <-> 2 H+ + NADPH + Adipate in the cytosol. 6-Oxohexanoate:NADP oxidoreductase (EC 1.2.1.63), encoded by BCPNCO_18690. KEGG R05099; MetaNetX MNXR109317.

Subsystem: L-carnitine degradation III